# De Novo Triacylglycerol Biosynthesis TG(i-20:0/a-13:0/17:0) (SMP0040220, PW041124)

Organism: Homo sapiens
Category: Metabolite Pathway / Metabolic

## Summary
A triglyceride (TG, triacylglycerol, TAG, or triacylglyceride) is an ester derived from glycerol and three fatty acids. Triglycerides are the main constituents of body fat in humans and other animals, as well as vegetable fat. They are also present in the blood to enable the bidirectional transference of adipose fat and blood glucose from the liver, and are a major component of human skin oils. (Wikipedia) De novo biosynthesis of triglycerides is also known as the phosphatidic acid pathway, and it is mainly associated with the liver and adipose tissue. All membrane-localized enzymes are coloured dark green in the image. First, dihydroxyacetone phosphate (or glycerone phosphate) from glycolysis is used by the cytosolic enzyme glycerol-3-phosphate dehydrogenase [NAD(+)] to synthesize sn-glycerol 3-phosphate. Second, the mitochondrial outer membrane enzyme glycerol-3-phosphate acyltransferase esterifies an acyl-group to the sn-1 position of sn-glycerol 3-phosphate to form 1-acyl-sn-glycerol 3-phosphate (lysophosphatidic acid or LPA). The next three steps are localized to the endoplasmic reticulum membrane. The enzyme 1-acyl-sn-glycerol-3-phosphate acyltransferase converts LPA into phosphatidic acid (1,2-diacyl-sn-glycerol 3-phosphate) by esterifying an acyl-group to the sn-2 position of the glycerol backbone. Next, magnesium-dependent phosphatidate phosphatase catalyzes the conversion of phosphatidic acid into diacylglycerol. Last, the enzyme diacylglycerol O-acyltransferase synthesizes triacylglycerol from diacylglycerol and a fatty acyl-CoA.

## Reactions and transport
1. NADH + Dihydroxyacetone phosphate + Hydrogen Ion => NAD + Glycerol 3-phosphate; catalyst: Glycerol-3-phosphate dehydrogenase [NAD(+)], cytoplasmic (GPD1)
2. Isoeicosanoyl-CoA + Glycerol 3-phosphate => Coenzyme A + LPA(i-20:0/0:0); catalyst: Glycerol-3-phosphate acyltransferase 1, mitochondrial (GPAM)
3. Anteisotridecanoyl-CoA + LPA(i-20:0/0:0) => Coenzyme A + PA(i-20:0/a-13:0); catalyst: 1-acyl-sn-glycerol-3-phosphate acyltransferase alpha (AGPAT1)
4. Water + PA(i-20:0/a-13:0) => DG(i-20:0/a-13:0/0:0) + Phosphate; catalyst: Phosphatidate phosphatase LPIN1 (LPIN1)
5. Heptadecanoyl-CoA + DG(i-20:0/a-13:0/0:0) => Coenzyme A + TG(i-20:0/a-13:0/17:0); catalyst: Diacylglycerol O-acyltransferase 1 (DGAT1)

## Linked pathways
Glycolysis via Dihydroxyacetone phosphate

## Proteins
Glycerol-3-phosphate acyltransferase 1, mitochondrial (GPAM, Q9HCL2); Glycerol-3-phosphate dehydrogenase [NAD(+)], cytoplasmic (GPD1, P21695); 1-acyl-sn-glycerol-3-phosphate acyltransferase alpha (AGPAT1, Q99943); Diacylglycerol O-acyltransferase 1 (DGAT1, O75907); Phosphatidate phosphatase LPIN1 (LPIN1, Q14693)

## Metabolites
Anteisotridecanoyl-CoA; Coenzyme A; DG(i-20:0/a-13:0/0:0); Dihydroxyacetone phosphate; Glycerol 3-phosphate; Heptadecanoyl-CoA; Hydrogen Ion; Isoeicosanoyl-CoA; LPA(i-20:0/0:0); NAD; NADH; PA(i-20:0/a-13:0); Phosphate; TG(i-20:0/a-13:0/17:0); Water

## References
PMID 18238778, PMID 21873652, PMID 16214399, PMID 8944226, PMID 24549054, PMID 7772607, PMID 14702039, PMID 17974005